One subsystem of output_orthofinder_from_IAI1 (PaulineGHG/aucomana), a genome-scale metabolic model of an organism or community that the file does not name: 8 reactions and 16 genes.

1. fumarate hydratase (fumarase C),aerobic Class II
   (S)-malate <=> H2O + fumarate  (cytosol)
   Genes: (c2004) or (c5127) or (c2003)

2. fumarate reductase (anaerobic)
   an electron-transfer quinone + succinate <=> an electron-transfer quinol + fumarate  (cytosol)
   Genes: (c5241) or (c5242) or (c0802) or (c0801)

3. malate dehydrogenase, NAD(P)-binding
   (S)-malate + NAD+ <=> oxaloacetate + NADH + H+  (cytosol)
   Genes: (c3991) or (c1912)

4. 2-methylcitrate synthase
   acetyl-CoA + H2O + oxaloacetate => citrate + CoA + H+  (cytosol)
   Genes: (c0452) or (c0796)

5. aconitate hydratase 1
   citrate <=> cis-aconitate + H2O  (cytosol)
   Genes: (c1745) or (c0147)

6. cis-aconitate hydratase
   cis-aconitate + H2O <=> D-threo-isocitrate  (cytosol)
   Genes: (c1745) or (c0147)

7. isocitrate dehydrogenase, specific for NADP+; e14 prophage
   D-threo-isocitrate + NADP+ <=> 2-oxoglutarate + CO2 + NADPH  (cytosol)
   Genes: c1517

8. succinyl-CoA synthetase
   succinate + CoA + ATP <=> succinyl-CoA + ADP + phosphate  (cytosol)
   Genes: (c0806) or (c0805)

Subsystem: TCA cycle V (2-oxoglutarate synthase)